# Metabolic pathways - Ylistrum balloti (Ballot's saucer scallop) (part 7 of 8)
KEGG pathway yba01100
Organism: Ylistrum balloti (Ballot's saucer scallop) (Eukaryotes > Animals > other Protostomes > Mollusks)
Derived from the reference map by orthology, which does not show that the pathway is active here.
Only part of this genome's gene assignments is listed here.

[Further reactions]
  S-Formylglutathione <=> Formate. S-Formylglutathione + H2O <=> Formate + Glutathione (R00527, EC 3.1.2.12). Catalysed by S-formylglutathione hydrolase: 132548879.
  (GlcNAc)2 (Man)5 (Asn)1 <=> (GlcNAc)3 (Man)5 (Asn)1. UDP-N-acetyl-D-glucosamine + G00012 <=> UDP + G00013 (R05983, EC 2.4.1.101). Catalysed by alpha-1,3-mannosyl-glycoprotein beta-1,2-N-acetylglucosaminyltransferase: 132546343.
  Molybdoenzyme molybdenum cofactor <=> Thio-molybdenum cofactor. Molybdoenzyme molybdenum cofactor + L-Cysteine + Reduced acceptor + H+ <=> Thio-molybdenum cofactor + L-Alanine + H2O + Acceptor (R11583, EC 2.8.1.9). Catalysed by molybdenum cofactor sulfurtransferase: 132559554.
  Dopamine <=> 3,4-Dihydroxyphenylacetaldehyde. Dopamine + H2O + Oxygen <=> 3,4-Dihydroxyphenylacetaldehyde + Ammonia + Hydrogen peroxide (R04300, EC 1.4.3.21). Catalysed by primary-amine oxidase: 132547963.
  5-Oxoproline <=> L-Glutamate. ATP + 5-Oxoproline + 2 H2O <=> ADP + Orthophosphate + L-Glutamate (R00251, EC 3.5.2.9). Catalysed by 5-oxoprolinase (ATP-hydrolysing): 132553576.
  Propanoate <=> Propanoyl-CoA. ATP + Propanoate + CoA <=> AMP + Diphosphate + Propanoyl-CoA (R00925, EC 6.2.1.17). Catalysed by propionyl-CoA synthetase: 132548016.
  D-Tagatose 6-phosphate <=> D-Tagatose 1,6-bisphosphate. D-Tagatose 6-phosphate + ATP <=> D-Tagatose 1,6-bisphosphate + ADP (R03236, EC 2.7.1.11). Catalysed by 6-phosphofructokinase 1: 132546560.
  D-Tagatose 6-phosphate <=> D-Tagatose 1,6-bisphosphate. CTP + D-Tagatose 6-phosphate <=> CDP + D-Tagatose 1,6-bisphosphate (R03237, EC 2.7.1.11). Catalysed by 6-phosphofructokinase 1: 132546560.
  D-Tagatose 6-phosphate <=> D-Tagatose 1,6-bisphosphate. UTP + D-Tagatose 6-phosphate <=> UDP + D-Tagatose 1,6-bisphosphate (R03238, EC 2.7.1.11). Catalysed by 6-phosphofructokinase 1: 132546560.
  D-Tagatose 6-phosphate <=> D-Tagatose 1,6-bisphosphate. ITP + D-Tagatose 6-phosphate <=> IDP + D-Tagatose 1,6-bisphosphate (R03239, EC 2.7.1.11). Catalysed by 6-phosphofructokinase 1: 132546560.
  D-myo-Inositol 1,4,5-trisphosphate <=> 1D-myo-Inositol 1,4-bisphosphate. D-myo-Inositol 1,4,5-trisphosphate + H2O <=> 1D-myo-Inositol 1,4-bisphosphate + Orthophosphate (R03394, EC 3.1.3.56). Catalysed by inositol polyphosphate 5-phosphatase INPP5J/K: 132557859.
  1D-myo-Inositol 1,4-bisphosphate <=> myo-Inositol 4-phosphate. 1D-myo-Inositol 1,4-bisphosphate + H2O <=> myo-Inositol 4-phosphate + Orthophosphate (R03393, EC 3.1.3.57). Catalysed by inositol polyphosphate 1-phosphatase: 132545436.
  myo-Inositol 4-phosphate <=> myo-Inositol. myo-Inositol 4-phosphate + H2O <=> myo-Inositol + Orthophosphate (R01186, EC 3.1.3.25). Catalysed by myo-inositol-1(or 4)-monophosphatase: 132556013; inositol-phosphate phosphatase / L-galactose 1-phosphate phosphatase / histidinol-phosphatase: 132564867.
  1D-myo-Inositol 1,3,4,5-tetrakisphosphate <=> 1D-myo-Inositol 1,3,4-trisphosphate. ATP + 1D-myo-Inositol 1,3,4-trisphosphate <=> ADP + 1D-myo-Inositol 1,3,4,5-tetrakisphosphate (R03428, EC 2.7.1.159). Catalysed by inositol-1,3,4-trisphosphate 5/6-kinase / inositol-tetrakisphosphate 1-kinase: 132551820.
  D-myo-Inositol 1,4,5-trisphosphate <=> 1D-myo-Inositol 1,4,5,6-tetrakisphosphate. ATP + D-myo-Inositol 1,4,5-trisphosphate <=> ADP + 1D-myo-Inositol 1,4,5,6-tetrakisphosphate (R05800, EC 2.7.1.151). Catalysed by inositol-polyphosphate multikinase: 132559832.
  1D-myo-Inositol 1,4,5,6-tetrakisphosphate <=> 1D-myo-Inositol 1,3,4,5,6-pentakisphosphate. ATP + 1D-myo-Inositol 1,4,5,6-tetrakisphosphate <=> ADP + 1D-myo-Inositol 1,3,4,5,6-pentakisphosphate (R05801, EC 2.7.1.151). Catalysed by inositol-polyphosphate multikinase: 132559832.
  Putrescine <=> 4-Aminobutyraldehyde. Putrescine + Oxygen + H2O <=> 4-Aminobutyraldehyde + Ammonia + Hydrogen peroxide (R01151, EC 1.4.3.22). Catalysed by diamine oxidase: 132544525, 132547475, 132563861.
  4-Aminobutyraldehyde <=> 4-Aminobutanoate. 4-Aminobutyraldehyde + NADP+ + H2O <=> 4-Aminobutanoate + NADPH + H+ (R01986, EC 1.2.1.3). Catalysed by aldehyde dehydrogenase (NAD+): 132545794; aldehyde dehydrogenase family 7 member A1: 132557920.
  4-Aminobutyraldehyde <=> 4-Aminobutanoate. 4-Aminobutyraldehyde + NAD+ + H2O <=> 4-Aminobutanoate + NADH + H+ (R02549, EC 1.2.1.3). Catalysed by aldehyde dehydrogenase (NAD+): 132545794; aldehyde dehydrogenase family 7 member A1: 132557920.
  N-Methylputrescine <=> 1-Methylpyrrolinium. N-Methylputrescine + Oxygen + H+ <=> 1-Methylpyrrolinium + Hydrogen peroxide + Ammonia (R04027, EC 1.4.3.21). Catalysed by primary-amine oxidase: 132547963.
  Spermidine <=> Spermine. S-Adenosylmethioninamine + Spermidine <=> 5'-Methylthioadenosine + Spermine (R02869, EC 2.5.1.22). Catalysed by spermine synthase: 132554466.
  Spermidine <=> Putrescine. Spermidine + Oxygen + H2O <=> Putrescine + 3-Aminopropanal + Hydrogen peroxide (R09077, EC 1.5.3.17). Catalysed by polyamine oxidase: 132548334.
  5-Hydroxy-L-tryptophan <=> 5-Hydroxy-N-formylkynurenine. 5-Hydroxy-L-tryptophan + Oxygen <=> 5-Hydroxy-N-formylkynurenine (R02702, EC 1.13.11.52). Catalysed by indoleamine 2,3-dioxygenase: 132545712.
  3,4-Dihydroxymandelaldehyde <=> 3,4-Dihydroxyphenylethyleneglycol. 3,4-Dihydroxyphenylethyleneglycol + NAD+ <=> 3,4-Dihydroxymandelaldehyde + NADH + H+ (R04880, EC 1.1.1.1). Catalysed by S-(hydroxymethyl)glutathione dehydrogenase / alcohol dehydrogenase: 132548737.
  3'-Phosphoadenylyl sulfate <=> Adenylyl sulfate. 3'-Phosphoadenylyl sulfate + H2O <=> Adenylyl sulfate + Orthophosphate (R00508, EC 3.1.3.7). Catalysed by 3'(2'), 5'-bisphosphate nucleotidase: 132560946; Golgi-resident PAP phosphatase: 132556723.
  D-Galactose <=> Galactitol. D-Galactose + NADH + H+ <=> Galactitol + NAD+ (R01093, EC 1.1.1.21). Catalysed by aldehyde reductase: 132549323.
  D-Galactose <=> Galactitol. D-Galactose + NADPH + H+ <=> Galactitol + NADP+ (R01095, EC 1.1.1.21). Catalysed by aldehyde reductase: 132549323.
  UDP-alpha-D-galactose <=> Lactose. UDP-alpha-D-galactose + D-Glucose <=> UDP + Lactose (R00503, EC 2.4.1.22). Catalysed by beta-1,4-galactosyltransferase 1: 132550831.
  Lactose <=> alpha-D-Glucose + D-Galactose. Lactose + H2O <=> alpha-D-Glucose + D-Galactose (R01678, EC 3.2.1.23). Catalysed by beta-galactosidase: 132565459, 132565477.
  1-Alkyl-2-acylglycerol <=> 1-Alkyl-2-acylglycerophosphoethanolamine. CDP-ethanolamine + 1-Alkyl-2-acylglycerol <=> CMP + 1-Alkyl-2-acylglycerophosphoethanolamine (R06364, EC 2.7.8.1). Catalysed by ethanolaminephosphotransferase: 132560540; choline/ethanolamine phosphotransferase: 132554208.
  sn-Glycerol 3-phosphate <=> Glycerone phosphate. sn-Glycerol 3-phosphate + NAD+ <=> Glycerone phosphate + NADH + H+ (R00842, EC 1.1.1.8). Catalysed by glycerol-3-phosphate dehydrogenase (NAD+): 132548134, 132557580.
  sn-Glycerol 3-phosphate <=> Glycerol. ATP + Glycerol <=> ADP + sn-Glycerol 3-phosphate (R00847, EC 2.7.1.30). Catalysed by glycerol kinase: 132559128.
  sn-Glycerol 3-phosphate <=> Glycerone phosphate. sn-Glycerol 3-phosphate + FAD <=> Glycerone phosphate + FADH2 (R00848, EC 1.1.5.3). Catalysed by glycerol-3-phosphate dehydrogenase: 132562353.
  1-Alkyl-2-acetyl-sn-glycerol <=> 2-Acetyl-1-alkyl-sn-glycero-3-phosphocholine. CDP-choline + 1-Alkyl-2-acetyl-sn-glycerol <=> CMP + 2-Acetyl-1-alkyl-sn-glycero-3-phosphocholine (R04321, EC 2.7.8.2). Catalysed by choline/ethanolamine phosphotransferase: 132554208.
  2-Acetyl-1-alkyl-sn-glycero-3-phosphocholine <=> 1-Organyl-2-lyso-sn-glycero-3-phosphocholine. Acetyl-CoA + 1-Organyl-2-lyso-sn-glycero-3-phosphocholine <=> CoA + 2-Acetyl-1-alkyl-sn-glycero-3-phosphocholine (R03437, EC 2.3.1.67). Catalysed by lysophosphatidylcholine acyltransferase / lyso-PAF acetyltransferase: 132560464.
  1-Organyl-2-lyso-sn-glycero-3-phosphocholine <=> 1-Radyl-2-acyl-sn-glycero-3-phosphocholine. Acyl-CoA + 1-Organyl-2-lyso-sn-glycero-3-phosphocholine <=> CoA + 1-Radyl-2-acyl-sn-glycero-3-phosphocholine (R03438, EC 2.3.1.23). Catalysed by lysophosphatidylcholine acyltransferase / lyso-PAF acetyltransferase: 132560464.
  1-Organyl-2-lyso-sn-glycero-3-phosphocholine <=> 1-Radyl-2-acyl-sn-glycero-3-phosphocholine. 1-Radyl-2-acyl-sn-glycero-3-phosphocholine + H2O <=> 1-Organyl-2-lyso-sn-glycero-3-phosphocholine + Carboxylate (R07387, EC 3.1.1.4). Catalysed by cytosolic phospholipase A2: 132558786; calcium-independent phospholipase A2: 132565155; HRAS-like suppressor 3: 132550745.
  2-Acetyl-1-alkyl-sn-glycero-3-phosphocholine <=> 1-Organyl-2-lyso-sn-glycero-3-phosphocholine. 2-Acetyl-1-alkyl-sn-glycero-3-phosphocholine + H2O <=> 1-Organyl-2-lyso-sn-glycero-3-phosphocholine + Acetate (R04452, EC 3.1.1.47). Catalysed by platelet-activating factor acetylhydrolase: 132561598; platelet-activating factor acetylhydrolase IB subunit alpha: 132565015; platelet-activating factor acetylhydrolase IB subunit beta/gamma: 132565595.
  N-Acetyl-D-glucosamine 6-phosphate <=> D-Glucosamine 6-phosphate. N-Acetyl-D-glucosamine 6-phosphate + H2O <=> D-Glucosamine 6-phosphate + Acetate (R02059, EC 3.5.1.25). Catalysed by N-acetylglucosamine-6-phosphate deacetylase: 132545145.
  cis-4-Hydroxy-D-proline <=> 1-Pyrroline-4-hydroxy-2-carboxylate. cis-4-Hydroxy-D-proline + Oxygen <=> 1-Pyrroline-4-hydroxy-2-carboxylate + Hydrogen peroxide (R04221, EC 1.4.3.3). Catalysed by D-amino-acid oxidase: 132557656.
  Phytic acid <=> 1-Diphosinositol pentakisphosphate. ATP + Phytic acid <=> ADP + 1-Diphosinositol pentakisphosphate (R05799, EC 2.7.4.24). Catalysed by inositol-hexakisphosphate/diphosphoinositol-pentakisphosphate 1-kinase: 132560189.
  5-PP-InsP5 <=> 1D-myo-Inositol 1,5-bis(diphosphate) 2,3,4,6-tetrakisphosphate. ATP + 5-PP-InsP5 <=> ADP + 1D-myo-Inositol 1,5-bis(diphosphate) 2,3,4,6-tetrakisphosphate (R08964, EC 2.7.4.24). Catalysed by inositol-hexakisphosphate/diphosphoinositol-pentakisphosphate 1-kinase: 132560189.
  Calcidiol <=> Secalciferol. Calcidiol + 2 Reduced adrenal ferredoxin + 2 H+ + Oxygen <=> Secalciferol + 2 Oxidized adrenal ferredoxin + H2O (R09516, EC 1.14.15.16). Catalysed by vitamin D3 24-hydroxylase: 132563762.
  Calcitriol <=> Calcitetrol. Calcitriol + 2 Reduced adrenal ferredoxin + 2 H+ + Oxygen <=> Calcitetrol + 2 Oxidized adrenal ferredoxin + H2O (R09515, EC 1.14.15.16). Catalysed by vitamin D3 24-hydroxylase: 132563762.
  1-Acylglycerol <=> 1-Acyl-sn-glycerol 3-phosphate. ATP + 1-Acylglycerol <=> ADP + 1-Acyl-sn-glycerol 3-phosphate (R02757, EC 2.7.1.94). Catalysed by acylglycerol kinase: 132544741.
  1-Acylglycerol <=> 1,2-Diacyl-sn-glycerol. Acyl-CoA + 1-Acylglycerol <=> CoA + 1,2-Diacyl-sn-glycerol (R03755, EC 2.3.1.22). Catalysed by 2-acylglycerol O-acyltransferase 2: 132550431.
  1-Acylglycerol <=> 1,2-Diacyl-sn-glycerol. 2,3-Dehydroacyl-CoA + 1-Acylglycerol <=> CoA + 1,2-Diacyl-sn-glycerol (R03756, EC 2.3.1.22). Catalysed by 2-acylglycerol O-acyltransferase 2: 132550431.
  Globotriaosylceramide <=> Globoside. H2O + Globoside <=> N-Acetyl-D-galactosamine + Globotriaosylceramide (R05963, EC 3.2.1.52). Catalysed by hexosaminidase: 132565160.
  GM2 <=> GM1. GM1 + H2O <=> GM2 + D-Galactose (R06010, EC 3.2.1.23). Catalysed by beta-galactosidase: 132565459, 132565477.
  GM3 <=> GM2. GM2 + H2O <=> GM3 + N-Acetyl-D-galactosamine (R06004, EC 3.2.1.52). Catalysed by hexosaminidase: 132565160.
  Phosphatidylethanolamine <=> Phosphatidate. Phosphatidylethanolamine + H2O <=> Ethanolamine + Phosphatidate (R02051, EC 3.1.4.4). Catalysed by phospholipase D1/2: 132562428; phospholipase D3/4: 132555137.
  CDP-diacylglycerol <=> Phosphatidylglycerophosphate. CDP-diacylglycerol + sn-Glycerol 3-phosphate <=> CMP + Phosphatidylglycerophosphate (R01801, EC 2.7.8.5). Catalysed by CDP-diacylglycerol---glycerol-3-phosphate 3-phosphatidyltransferase: 132559094.
  CDP-diacylglycerol + Phosphatidylglycerol <=> Cardiolipin. Phosphatidylglycerol + CDP-diacylglycerol <=> Cardiolipin + CMP (R02030, EC 2.7.8.41). Catalysed by cardiolipin synthase (CMP-forming): 132562250.
  D-Glucose 6-phosphate <=> D-Glucose. ATP + D-Glucose <=> ADP + D-Glucose 6-phosphate (R00299, EC 2.7.1.1). Catalysed by hexokinase: 132559079.
  D-Glucose 6-phosphate <=> D-Glucose. D-Glucose 6-phosphate + H2O <=> D-Glucose + Orthophosphate (R00303, EC 3.1.3.9). Catalysed by glucose-6-phosphatase: 132562385.
  D-Glucose 6-phosphate <=> 1D-myo-Inositol 3-phosphate (R07324, EC 5.5.1.4). Catalysed by myo-inositol-1-phosphate synthase: 132557231.
  D-Ornithine <=> 5-Amino-2-oxopentanoic acid. D-Ornithine + H2O + Oxygen <=> 5-Amino-2-oxopentanoic acid + Ammonia + Hydrogen peroxide (R02457, EC 1.4.3.3). Catalysed by D-amino-acid oxidase: 132557656.
  Lactosylceramide <=> Glucosylceramide. Lactosylceramide + H2O <=> Glucosylceramide + D-Galactose (R03355, EC 3.2.1.23). Catalysed by beta-galactosidase: 132565459, 132565477.
  Lactosylceramide sulfate <=> Gangliotriaosylceramide-II3 sulfate. Gangliotriaosylceramide-II3 sulfate + H2O <=> Lactosylceramide sulfate + N-Acetyl-D-galactosamine (R12963, EC 3.2.1.52). Catalysed by hexosaminidase: 132565160.
  Glutathione <=> Cys-Gly. Glutathione + H2O <=> Cys-Gly + L-Glutamate (R00494, EC 3.4.19.13). Catalysed by gamma-glutamyltranspeptidase / glutathione hydrolase: 132557294.
  Cys-Gly <=> Glycine + L-Cysteine. Cys-Gly + H2O <=> L-Cysteine + Glycine (R00899, EC 3.4.11.1, 3.4.11.2). Catalysed by aminopeptidase N: 132551857, 132553172, 132554885; cytosol aminopeptidase: 132561738.
  Glutathione <=> (5-L-Glutamyl)-L-amino acid. Glutathione + L-Amino acid <=> Cys-Gly + (5-L-Glutamyl)-L-amino acid (R01262, EC 2.3.2.2). Catalysed by gamma-glutamyltranspeptidase / glutathione hydrolase: 132557294.
  Glutathione <=> R-S-Glutathione. RX + Glutathione <=> Halide + R-S-Glutathione (R03522, EC 2.5.1.18). Catalysed by prostaglandin-H2 D-isomerase / glutathione transferase: 132550957; glutathione dehydrogenase/transferase: 132560713; glutathione S-transferase P: 132552192; glutathione transferase: 132557446.
  R-S-Glutathione <=> R-S-Cysteinylglycine. R-S-Glutathione + H2O <=> R-S-Cysteinylglycine + L-Glutamate (R03916, EC 2.3.2.2). Catalysed by gamma-glutamyltranspeptidase / glutathione hydrolase: 132557294.
  R-S-Cysteinylglycine <=> S-Substituted L-cysteine. R-S-Cysteinylglycine + H2O <=> S-Substituted L-cysteine + Glycine (R04951, EC 3.4.11.1, 3.4.11.2). Catalysed by aminopeptidase N: 132551857, 132553172, 132554885; cytosol aminopeptidase: 132561738.
  Glutathione disulfide <=> Glutathione. Hydrogen peroxide + 2 Glutathione <=> Glutathione disulfide + 2 H2O (R00274, EC 1.11.1.9). Catalysed by glutathione peroxidase: 132561077.
  Glutathione disulfide <=> Glutathione. Insulin + 2 Glutathione <=> Reduced insulin + Glutathione disulfide (R02824, EC 1.8.4.2). Catalysed by protein-disulfide reductase (glutathione): 132565072.
  Glutathione disulfide <=> Glutathione. Protein dithiol + Glutathione disulfide <=> Protein disulfide + 2 Glutathione (R03915, EC 1.8.4.2). Catalysed by protein-disulfide reductase (glutathione): 132565072.
  Glutathione disulfide <=> Glutathione. 2 Glutathione + ROOH <=> Glutathione disulfide + H2O + ROH (R12578, EC 1.11.1.27). Catalysed by peroxiredoxin 6: 132558050.
  Lc4Cer <=> IV2Fuc-Lc4Cer. GDP-L-fucose + Lc4Cer <=> GDP + IV2Fuc-Lc4Cer (R06156, EC 2.4.1.69). Catalysed by galactoside 2-L-fucosyltransferase 1/2: 132545321.
  (Gal)3 (Glc)1 (GlcNAc)1 (Cer)1 <=> Type IB glycolipid. GDP-L-fucose + G00038 <=> GDP + Type IB glycolipid (R06170, EC 2.4.1.69). Catalysed by galactoside 2-L-fucosyltransferase 1/2: 132545321.
  nLc5Cer <=> nLc6Cer. UDP-D-galactose + nLc5Cer <=> UDP + nLc6Cer (R06033, EC 2.4.1.-). Catalysed by beta-1,4-galactosyltransferase 1: 132550831; beta-1,4-galactosyltransferase 3: 132550646.
  IV3Gala-nLc4-Cer <=> Type II B antigen. GDP-L-fucose + IV3Gala-nLc4-Cer <=> GDP + Type II B antigen (R06027, EC 2.4.1.-). Catalysed by galactoside 2-L-fucosyltransferase 1/2: 132545321.
  Paragloboside <=> IV2Fuc-nLc4Cer. GDP-L-fucose + Paragloboside <=> GDP + IV2Fuc-nLc4Cer (R06024, EC 2.4.1.69). Catalysed by galactoside 2-L-fucosyltransferase 1/2: 132545321.
  Dolichyl diphosphate <=> Dolichyl phosphate. Dolichyl diphosphate + H2O <=> Dolichyl phosphate + Orthophosphate (R01004, EC 3.6.1.43). Catalysed by dolichyldiphosphatase: 132551797.
  Peptide <=> L-Proline. Peptide + H2O <=> L-Proline + Peptide (R00135, EC 3.4.11.5). Catalysed by cytosol aminopeptidase: 132561738.
  Pyridoxal <=> Pyridoxal phosphate. Pyridoxal phosphate + H2O <=> Pyridoxal + Orthophosphate (R00173, EC 3.1.3.74). Catalysed by pyridoxal phosphate phosphatase PHOSPHO2: 132547198.
  4-Hydroxy-2-oxoglutarate <=> Glyoxylate. 4-Hydroxy-2-oxoglutarate <=> Pyruvate + Glyoxylate (R00470, EC 4.1.3.16). Catalysed by 4-hydroxy-2-oxoglutarate aldolase: 132544900.
  L-Asparagine <=> L-Aspartate. L-Asparagine + H2O <=> L-Aspartate + Ammonia (R00485, EC 3.5.1.1). Catalysed by L-asparaginase / beta-aspartyl-peptidase: 132556693.
  IDP <=> IMP. IDP + H2O <=> IMP + Orthophosphate (R00961, EC 3.6.1.6, 3.6.1.64). Catalysed by soluble calcium-activated nucleotidase 1: 132546899; U8 snoRNA-decapping enzyme: 132562554.
  ITP <=> IMP. ITP + H2O <=> IMP + Diphosphate (R00720, EC 3.6.1.66). Catalysed by XTP/dITP diphosphohydrolase: 132560486.
  Ethanol <=> Acetaldehyde. Ethanol + NADP+ <=> Acetaldehyde + NADPH + H+ (R00746, EC 1.1.1.2). Catalysed by alcohol dehydrogenase (NADP+): 132552774.
  Ethanol <=> Acetaldehyde. Ethanol + NAD+ <=> Acetaldehyde + NADH + H+ (R00754, EC 1.1.1.1). Catalysed by S-(hydroxymethyl)glutathione dehydrogenase / alcohol dehydrogenase: 132548737.
  beta-Alanyl-L-arginine <=> beta-Alanine. ATP + L-Arginine + beta-Alanine <=> ADP + Orthophosphate + beta-Alanyl-L-arginine (R00912, EC 6.3.2.11). Catalysed by carnosine synthase: 132564320.
  P1,P4-Bis(5'-uridyl) tetraphosphate <=> UTP. P1,P4-Bis(5'-uridyl) tetraphosphate + H2O <=> UTP + UMP (R00969, EC 3.6.1.17). Catalysed by bis(5'-nucleosidyl)-tetraphosphatase: 132552094.
  Dolichyl phosphate D-mannose <=> GDP-mannose + Dolichyl phosphate. GDP-mannose + Dolichyl phosphate <=> GDP + Dolichyl phosphate D-mannose (R01009, EC 2.4.1.83). Catalysed by dolichol phosphate-mannose biosynthesis regulatory protein: 132550074; dolichol-phosphate mannosyltransferase subunit 3: 132558448.
  D-Ribose <=> D-Ribose 5-phosphate. ATP + D-Ribose <=> ADP + D-Ribose 5-phosphate (R01051, EC 2.7.1.15). Catalysed by ribokinase: 132558399.
  ADP-ribose <=> D-Ribose 5-phosphate. ADP-ribose + H2O <=> AMP + D-Ribose 5-phosphate (R01054, EC 3.6.1.13, 3.6.1.53). Catalysed by manganese-dependent ADP-ribose/CDP-alcohol diphosphatase: 132551370; ADP-ribose diphosphatase / 8-oxo-dGDP phosphatase / ADP-D-ribose pyrophosphorylase: 132546552; ADP-ribose diphosphatase: 132549514.
  Histamine <=> L-Histidine. L-Histidine <=> Histamine + CO2 (R01167, EC 4.1.1.22). Catalysed by histidine decarboxylase: 132556158.
  P1,P4-Bis(5'-guanosyl) tetraphosphate <=> GTP. P1,P4-Bis(5'-guanosyl) tetraphosphate + H2O <=> GTP + GMP (R01232, EC 3.6.1.17). Catalysed by bis(5'-nucleosidyl)-tetraphosphatase: 132552094.
  2-Oxosuccinamate <=> Oxaloacetate. 2-Oxosuccinamate + H2O <=> Oxaloacetate + Ammonia (R00348, EC 3.5.1.3). Catalysed by omega-amidase: 132552784.
  Acyl-[acyl-carrier protein] <=> trans-2,3-Dehydroacyl-[acyl-carrier protein]. Acyl-[acyl-carrier protein] + NADP+ <=> trans-2,3-Dehydroacyl-[acyl-carrier protein] + NADPH + H+ (R01404, EC 1.3.1.-). Catalysed by mitochondrial enoyl-[acyl-carrier protein] reductase / trans-2-enoyl-CoA reductase: 132556731.
  D-Xylose <=> D-Xylonolactone. D-Xylose + NADP+ <=> D-Xylonolactone + NADPH + H+ (R01430, EC 1.1.1.179). Catalysed by dihydrodiol dehydrogenase / D-xylose 1-dehydrogenase (NADP): 132552615.
  D-Xylose <=> Xylitol. Xylitol + NADP+ <=> D-Xylose + NADPH + H+ (R01431, EC 1.1.1.21). Catalysed by aldehyde reductase: 132549323.
  D-Xylose <=> D-Xylulose (R01432, EC 5.3.1.5). Catalysed by xylose isomerase: 132554121.
  Cob(I)alamin <=> Cobamide coenzyme. ATP + Cob(I)alamin <=> Triphosphate + Cobamide coenzyme (R01492, EC 2.5.1.17). Catalysed by cob(I)alamin adenosyltransferase: 132548854.
  Deoxycytidine <=> dCMP. dCMP + H2O <=> Deoxycytidine + Orthophosphate (R01664, EC 3.1.3.5, 3.1.3.89). Catalysed by 5'/3'-nucleotidase: 132563922; 5'-deoxynucleotidase: 132547637.
  Butanoic acid <=> Butanoyl-CoA. ATP + Butanoic acid + CoA <=> AMP + Diphosphate + Butanoyl-CoA (R01176, EC 6.2.1.2). Catalysed by medium-chain acyl-CoA synthetase: 132543897.
  Pyridoxal <=> Pyridoxamine. Pyridoxamine + H2O + Oxygen <=> Pyridoxal + Ammonia + Hydrogen peroxide (R01710, EC 1.4.3.5). Catalysed by pyridoxamine 5'-phosphate oxidase: 132565571.
  Pyridoxal <=> Pyridoxine. Pyridoxine + Oxygen <=> Pyridoxal + Hydrogen peroxide (R01711, EC 1.4.3.5). Catalysed by pyridoxamine 5'-phosphate oxidase: 132565571.
  (R)-S-Lactoylglutathione <=> (R)-Lactate. (R)-S-Lactoylglutathione + H2O <=> Glutathione + (R)-Lactate (R01736, EC 3.1.2.6). Catalysed by hydroxyacylglutathione hydrolase: 132565199.
  O-Acetyl-L-homoserine <=> L-Homoserine. Acetyl-CoA + L-Homoserine <=> CoA + O-Acetyl-L-homoserine (R01776, EC 2.3.1.31). Catalysed by homoserine O-acetyltransferase/O-succinyltransferase: 132562461.
  D-Sorbitol <=> alpha-D-Glucose. D-Sorbitol + NADP+ <=> alpha-D-Glucose + NADPH + H+ (R01787, EC 1.1.1.21). Catalysed by aldehyde reductase: 132549323.
  Sedoheptulose <=> Sedoheptulose 7-phosphate. ATP + Sedoheptulose <=> ADP + Sedoheptulose 7-phosphate (R01844, EC 2.7.1.14). Catalysed by sedoheptulokinase: 132550084.
  D-Glucosamine <=> D-Glucosamine 6-phosphate. ATP + D-Glucosamine <=> ADP + D-Glucosamine 6-phosphate (R01961, EC 2.7.1.1). Catalysed by hexokinase: 132559079.
  Histamine <=> Imidazole-4-acetaldehyde. Histamine + Oxygen + H2O <=> Imidazole-4-acetaldehyde + Ammonia + Hydrogen peroxide (R02150, EC 1.4.3.22). Catalysed by diamine oxidase: 132544525, 132547475, 132563861.
  Imidazole-4-acetaldehyde <=> Imidazole-4-acetate. Imidazole-4-acetaldehyde + NAD+ + H2O <=> Imidazole-4-acetate + NADH + H+ (R04065, EC 1.2.1.3). Catalysed by aldehyde dehydrogenase (NAD+): 132545794; aldehyde dehydrogenase family 7 member A1: 132557920.
  N-Methylhistamine <=> Methylimidazole acetaldehyde. N-Methylhistamine + H2O + Oxygen <=> Methylimidazole acetaldehyde + Ammonia + Hydrogen peroxide (R04674, EC 1.4.3.22). Catalysed by diamine oxidase: 132544525, 132547475, 132563861.
  5alpha-Pregnane-3,20-dione <=> Progesterone. 5alpha-Pregnane-3,20-dione + NADP+ <=> Progesterone + NADPH + H+ (R02208, EC 1.3.1.22). Catalysed by 3-oxo-5-alpha-steroid 4-dehydrogenase 1: 132563641; 3-oxo-5-alpha-steroid 4-dehydrogenase 3 / polyprenol reductase: 132558012.
  Prostaglandin H2 <=> Prostaglandin G2. Prostaglandin H2 + Acceptor + H2O <=> Prostaglandin G2 + Reduced acceptor (R00073, EC 1.14.99.1). Catalysed by prostaglandin-endoperoxide synthase 2: 132554417.
  Prostaglandin G2 <=> Arachidonate. Arachidonate + 2 Oxygen <=> Prostaglandin G2 (R01590, EC 1.14.99.1). Catalysed by prostaglandin-endoperoxide synthase 2: 132554417.
  Arachidonate <=> Phosphatidylcholine. Phosphatidylcholine + H2O <=> 1-Acyl-sn-glycero-3-phosphocholine + Arachidonate (R01317, EC 3.1.1.4). Catalysed by cytosolic phospholipase A2: 132558786; calcium-independent phospholipase A2: 132565155; HRAS-like suppressor 3: 132550745.
  Arachidonate <=> 14,15-EET. Arachidonate + Oxygen + NADPH + H+ <=> 14,15-EET + NADP+ + H2O (R07048, EC 1.14.14.1). Catalysed by cytochrome P450 family 2 subfamily B: 132557564; cytochrome P450 family 2 subfamily J: 132544729.
  Arachidonate <=> 11,12-EET. Arachidonate + Oxygen + NADPH + H+ <=> 11,12-EET + NADP+ + H2O (R07050, EC 1.14.14.1). Catalysed by cytochrome P450 family 2 subfamily B: 132557564; cytochrome P450 family 2 subfamily J: 132544729.
  Arachidonate <=> 8,9-EET. Arachidonate + Oxygen + NADPH + H+ <=> 8,9-EET + NADP+ + H2O (R07051, EC 1.14.14.1). Catalysed by cytochrome P450 family 2 subfamily B: 132557564; cytochrome P450 family 2 subfamily J: 132544729.
  Arachidonate <=> 5,6-EET. Arachidonate + Oxygen + NADPH + H+ <=> 5,6-EET + NADP+ + H2O (R07052, EC 1.14.14.1). Catalysed by cytochrome P450 family 2 subfamily B: 132557564; cytochrome P450 family 2 subfamily J: 132544729.
  Prostaglandin D2 <=> Prostaglandin H2. Prostaglandin H2 <=> Prostaglandin D2 (R02266, EC 5.3.99.2). Catalysed by prostaglandin-H2 D-isomerase / glutathione transferase: 132550957.
  Nicotinamide-beta-riboside <=> Nicotinamide. Nicotinamide-beta-riboside + Orthophosphate <=> Nicotinamide + alpha-D-Ribose 1-phosphate (R02294, EC 2.4.2.1). Catalysed by purine-nucleoside phosphorylase: 132561619.
  Nicotinamide-beta-riboside <=> Nicotinamide D-ribonucleotide. Nicotinamide D-ribonucleotide + H2O <=> Nicotinamide-beta-riboside + Orthophosphate (R02323, EC 3.1.3.5). Catalysed by 5'/3'-nucleotidase: 132563922.
  Nicotinamide D-ribonucleotide <=> NAD+. NAD+ + H2O <=> AMP + Nicotinamide D-ribonucleotide (R00103, EC 3.6.1.22). Catalysed by NAD+ diphosphatase: 132549010.
  Nicotinamide D-ribonucleotide <=> NAD+. ATP + Nicotinamide D-ribonucleotide <=> Diphosphate + NAD+ (R00137, EC 2.7.7.1, 2.7.7.18). Catalysed by nicotinamide mononucleotide adenylyltransferase: 132556507.
  Nicotinamide D-ribonucleotide <=> Nicotinamide. Nicotinamide D-ribonucleotide + Diphosphate <=> Nicotinamide + 5-Phospho-alpha-D-ribose 1-diphosphate (R01271, EC 2.4.2.12). Catalysed by nicotinamide phosphoribosyltransferase: 132546536.
  Nicotinamide-beta-riboside <=> Nicotinamide D-ribonucleotide. ATP + Nicotinamide-beta-riboside <=> ADP + Nicotinamide D-ribonucleotide (R02324, EC 2.7.1.22). Catalysed by nicotinamide/nicotinate riboside kinase: 132544487.
  Bilirubin <=> Bilirubin beta-diglucuronide. 2 UDP-glucuronate + Bilirubin <=> 2 UDP + Bilirubin beta-diglucuronide (R02389, EC 2.4.1.17). Catalysed by glucuronosyltransferase: 132557682.
  Bilirubin <=> Biliverdin. Bilirubin + NAD+ <=> Biliverdin + NADH + H+ (R02391, EC 1.3.1.24). Catalysed by biliverdin reductase: 132559604.
  Bilirubin <=> Biliverdin. Bilirubin + NADP+ <=> Biliverdin + NADPH + H+ (R02393, EC 1.3.1.24). Catalysed by biliverdin reductase: 132559604.
  L-Rhamnono-1,4-lactone <=> L-Rhamnonate. L-Rhamnono-1,4-lactone + H2O <=> L-Rhamnonate (R03772, EC 3.1.1.65). Catalysed by L-rhamnono-1,4-lactonase: 132563174.
  L-Rhamnonate <=> 2-Dehydro-3-deoxy-L-rhamnonate. L-Rhamnonate <=> 2-Dehydro-3-deoxy-L-rhamnonate + H2O (R03774, EC 4.2.1.90). Catalysed by L-rhamnonate dehydratase: 132559035.
  Cysteamine <=> Hypotaurine. Cysteamine + Oxygen <=> Hypotaurine (R02467, EC 1.13.11.19). Catalysed by cysteamine dioxygenase: 132544033.
  Deoxyuridine <=> dUMP. dUMP + H2O <=> Deoxyuridine + Orthophosphate (R02102, EC 3.1.3.5, 3.1.3.89). Catalysed by 5'/3'-nucleotidase: 132563922; 5'-deoxynucleotidase: 132547637.
  Deoxyuridine <=> Uracil. Deoxyuridine + Orthophosphate <=> Uracil + 2-Deoxy-D-ribose 1-phosphate (R02484, EC 2.4.2.3, 2.4.2.1). Catalysed by uridine phosphorylase: 132546036; purine-nucleoside phosphorylase: 132561619.
  (R)-S-Lactoylglutathione <=> Methylglyoxal. (R)-S-Lactoylglutathione <=> Glutathione + Methylglyoxal (R02530, EC 4.4.1.5). Catalysed by lactoylglutathione lyase: 132548569.
  Prostaglandin E2 <=> Prostaglandin H2. Prostaglandin H2 <=> Prostaglandin E2 (R02265, EC 5.3.99.3). Catalysed by microsomal prostaglandin-E synthase 2: 132545505; cytosolic prostaglandin-E synthase: 132547199.
  N-Trimethyl-2-aminoethylphosphonate <=> CMP-N-trimethyl-2-aminoethylphosphonate. CTP + N-Trimethyl-2-aminoethylphosphonate <=> Diphosphate + CMP-N-trimethyl-2-aminoethylphosphonate (R02590, EC 2.7.7.15). Catalysed by choline-phosphate cytidylyltransferase: 132560291.
  CMP-N-trimethyl-2-aminoethylphosphonate <=> Diacylglyceryl-N-trimethyl-2-aminoethylphosphonate. CMP-N-trimethyl-2-aminoethylphosphonate + 1,2-Diacyl-sn-glycerol <=> CMP + Diacylglyceryl-N-trimethyl-2-aminoethylphosphonate (R04922, EC 2.7.8.2). Catalysed by choline/ethanolamine phosphotransferase: 132554208.
  beta-D-Fructose 2,6-bisphosphate <=> beta-D-Fructose 6-phosphate. beta-D-Fructose 2,6-bisphosphate + H2O <=> beta-D-Fructose 6-phosphate + Orthophosphate (R02731, EC 3.1.3.46). Catalysed by fructose-2,6-bisphosphatase: 132549755.
  2-Deoxy-D-ribose 1-phosphate <=> 2-Deoxy-D-ribose 5-phosphate (R02749, EC 5.4.2.7). Catalysed by phosphoglucomutase / phosphopentomutase: 132558289.
  2-Deoxy-D-ribose 5-phosphate <=> D-Glyceraldehyde 3-phosphate. 2-Deoxy-D-ribose 5-phosphate <=> D-Glyceraldehyde 3-phosphate + Acetaldehyde (R01066, EC 4.1.2.4). Catalysed by deoxyribose-phosphate aldolase: 132549539.
  2-Deoxy-D-ribose 5-phosphate <=> Deoxyribose. 2-Deoxy-D-ribose 5-phosphate + ADP <=> Deoxyribose + ATP (R02750, EC 2.7.1.15). Catalysed by ribokinase: 132558399.
  3-Oxoacyl-[acyl-carrier protein] <=> (3R)-3-Hydroxyacyl-[acyl-carrier protein]. (3R)-3-Hydroxyacyl-[acyl-carrier protein] + NADP+ <=> 3-Oxoacyl-[acyl-carrier protein] + NADPH + H+ (R02767, EC 1.1.1.100). Catalysed by 3-oxoacyl-[acyl-carrier protein] reductase: 132563216.
  (3R)-3-Hydroxyacyl-[acyl-carrier protein] <=> trans-2,3-Dehydroacyl-[acyl-carrier protein]. (3R)-3-Hydroxyacyl-[acyl-carrier protein] <=> trans-2,3-Dehydroacyl-[acyl-carrier protein] + H2O (R10208, EC 4.2.1.-). Catalysed by 3-hydroxyacyl-thioester dehydratase, animal type: 132558959.
  P1,P4-Bis(5'-xanthosyl) tetraphosphate <=> XTP. P1,P4-Bis(5'-xanthosyl) tetraphosphate + H2O <=> XTP + Xanthosine 5'-phosphate (R02805, EC 3.6.1.17). Catalysed by bis(5'-nucleosidyl)-tetraphosphatase: 132552094.
  XTP <=> Xanthosine 5'-phosphate. XTP + H2O <=> Xanthosine 5'-phosphate + Diphosphate (R02720, EC 3.6.1.66). Catalysed by XTP/dITP diphosphohydrolase: 132560486.
  Pantetheine <=> Pantetheine 4'-phosphate. ATP + Pantetheine <=> ADP + Pantetheine 4'-phosphate (R02971, EC 2.7.1.33). Catalysed by type II pantothenate kinase: 132563718.
  Leukotriene B4 <=> Leukotriene A4. Leukotriene A4 + H2O <=> Leukotriene B4 (R03057, EC 3.3.2.6). Catalysed by leukotriene-A4 hydrolase: 132555373.
  Leukotriene A4 <=> 5(S)-HPETE. 5(S)-HPETE <=> Leukotriene A4 + H2O (R03058, EC 1.13.11.34). Catalysed by arachidonate 5-lipoxygenase: 132543891.
  5(S)-HPETE <=> Arachidonate. Arachidonate + Oxygen <=> 5(S)-HPETE (R01595, EC 1.13.11.34). Catalysed by arachidonate 5-lipoxygenase: 132543891.
  4-Trimethylammoniobutanal <=> 4-Trimethylammoniobutanoate. 4-Trimethylammoniobutanal + NAD+ + H2O <=> 4-Trimethylammoniobutanoate + NADH + H+ (R03283, EC 1.2.1.3). Catalysed by aldehyde dehydrogenase (NAD+): 132545794; aldehyde dehydrogenase family 7 member A1: 132557920.
  Pseudouridine <=> Pseudouridine 5'-phosphate. ATP + Pseudouridine <=> ADP + Pseudouridine 5'-phosphate (R03315, EC 2.7.1.83). Catalysed by pseudouridylate synthase / pseudouridine kinase: 132563244.
  Protein lysine <=> Procollagen 5-hydroxy-L-lysine. Protein lysine + 2-Oxoglutarate + Oxygen <=> Procollagen 5-hydroxy-L-lysine + Succinate + CO2 (R03376, EC 1.14.11.4). Catalysed by procollagen-lysine,2-oxoglutarate 5-dioxygenase, invertebrate: 132546657.
  Procollagen 5-hydroxy-L-lysine <=> 5-(D-Galactosyloxy)-L-lysine-procollagen. UDP-alpha-D-galactose + Procollagen 5-hydroxy-L-lysine <=> UDP + 5-(D-Galactosyloxy)-L-lysine-procollagen (R03380, EC 2.4.1.50). Catalysed by collagen beta-1,O-galactosyltransferase: 132558535.
  N6,N6,N6-Trimethyl-L-lysine <=> (3S)-3-Hydroxy-N6,N6,N6-trimethyl-L-lysine. N6,N6,N6-Trimethyl-L-lysine + 2-Oxoglutarate + Oxygen <=> (3S)-3-Hydroxy-N6,N6,N6-trimethyl-L-lysine + Succinate + CO2 (R03451, EC 1.14.11.8). Catalysed by trimethyllysine dioxygenase: 132551147.
